allOutput (diCenzo-GC/S_meliloti_pSymA_swapping): Fatty acid biosynthesis
Organism: an organism or community that the file does not name
38 reactions and 40 genes.
The model file names no subsystems; reactions are grouped by the subsystem or pathway that their identifiers have in BiGG, VMH, KEGG or MetaCyc, so a group may be only a fragment of its pathway.

1. Palmitate:CoA ligase (AMP-forming), EC 6.2.1.3
   CoA + H+ + ATP + Palmitate → PPi + AMP + Palmitoyl-CoA  (cytosol)
   Genes: (smc00592 or smc02162 or smc00965 or smc00261) or ((smc00592 or smc02162 or smc00965 or smc00261) or (Annotation_Ak83.CDS.10657 or Annotation_Ak83.CDS.9022))

2. (3R)-3-Hydroxybutanoyl-[acyl-carrier-protein] hydro-lyase, EC 4.2.1.58
   (R)-3-Hydroxybutanoyl-[acyl-carrier protein] ⇌ H2O + But-2-enoyl-[acyl-carrier protein]  (cytosol)
   Genes: (smc02092 or smc00328) or (smc02092 or smc00328)

3. Butyryl-[acyl-carrier protein]:malonyl-CoA, EC 1.3.1.9, 2.3.1.86
   NADH + H+ + But-2-enoyl-[acyl-carrier protein] → NAD + Butyryl-ACP  (cytosol)
   Genes: (smc00005 or smc00326) or ((smc00005 or smc00326))

4. butyryl-[acyl-carrier protein]:malonyl-[acyl-carrier-protein], EC 2.3.1.179, 2.3.1.180, 2.3.1.41
   H+ + Butyryl-ACP + Malonyl-acyl-carrierprotein- → CO2 + 3-Oxohexanoyl-[acp] + ACP  (cytosol)
   Genes: ((smc01785 and (smc00574 or smc04273 or smc04275)) or smc00327) or (((smc01785 and (smc00574 or smc04273 or smc04275)) or smc00327))

5. (3R)-3-Hydroxyhexanoyl-[acyl-carrier-protein]:NADP+ oxidoreductase, EC 1.1.1.100, 2.3.1.85, 2.3.1.86
   NADP + D-3-Hydroxyhexanoyl-[acp] ⇌ NADPH + H+ + 3-Oxohexanoyl-[acp]  (cytosol)
   Genes: (smc02522 or smc00778 or smc00264 or Annotation_Ak83.CDS.10032 or Annotation_Ak83.CDS.8649 or Annotation_Ak83.CDS.8534 or smc02037 or smc00372 or smc01157 or smc00136 or smc01571 or smc00572 or smc04391 or smc02041 or Annotation_Ak83.CDS.9908 or Annotation_Ak83.CDS.8517 or Annotation_Ak83.CDS.9444 or smc01991 or Annotation_Ak83.CDS.8649 or smc00268 or smc00880) or ((smc02522 or smc00778 or smc00264 or smc02037 or smc00372 or smc01157 or smc00136 or smc01571 or smc00572 or smc04391 or smc02041 or smc01991 or smc00268 or smc00880) or (Annotation_Ak83.CDS.730 or Annotation_Ak83.CDS.8436 or Annotation_Ak83.CDS.8281))

6. dodecanoyl-[acyl-carrier-protein]:malonyl-[acyl-carrier-protein], EC 2.3.1.179, 2.3.1.180, 2.3.1.41
   H+ + Dodecanoyl-ACP + Malonyl-acyl-carrierprotein- ⇌ CO2 + 3-oxotetradecanoyl-acp + ACP  (cytosol)
   Genes: ((smc01785 and (smc00574 or smc04273 or smc04275)) or smc00327) or (((smc01785 and (smc00574 or smc04273 or smc04275)) or smc00327))

7. (3R)-3-Hydroxytetradecanoyl-[acyl-carrier-protein]:NADP+, EC 1.1.1.100, 2.3.1.85, 2.3.1.86
   NADP + HMA ⇌ NADPH + H+ + 3-oxotetradecanoyl-acp  (cytosol)
   Genes: (smc02522 or smc00778 or smc00264 or Annotation_Ak83.CDS.10032 or Annotation_Ak83.CDS.8649 or Annotation_Ak83.CDS.8534 or smc02037 or smc00372 or smc01157 or smc00136 or smc01571 or smc00572 or smc04391 or smc02041 or Annotation_Ak83.CDS.9908 or Annotation_Ak83.CDS.8517 or Annotation_Ak83.CDS.9444 or smc01991 or Annotation_Ak83.CDS.8649 or smc00268 or smc00880) or ((smc02522 or smc00778 or smc00264 or smc02037 or smc00372 or smc01157 or smc00136 or smc01571 or smc00572 or smc04391 or smc02041 or smc01991 or smc00268 or smc00880) or (Annotation_Ak83.CDS.730 or Annotation_Ak83.CDS.8436 or Annotation_Ak83.CDS.8281))

8. Acyl-[acyl-carrier-protein]:malonyl-[acyl-carrier-protein], EC 2.3.1.179, 2.3.1.180, 2.3.1.41
   H+ + Malonyl-acyl-carrierprotein- + Acetyl-ACP ⇌ CO2 + Acetoacetyl-ACP + ACP  (cytosol)
   Genes: ((smc01785 and (smc00574 or smc04273 or smc04275)) or smc00327) or (((smc01785 and (smc00574 or smc04273 or smc04275)) or smc00327))

9. (3R)-3-Hydroxybutanoyl-[acyl-carrier protein]:NADP+ oxidoreductase, EC 1.1.1.100, 2.3.1.85, 2.3.1.86
   NADP + (R)-3-Hydroxybutanoyl-[acyl-carrier protein] ⇌ NADPH + H+ + Acetoacetyl-ACP  (cytosol)
   Genes: (smc02522 or smc00778 or smc00264 or Annotation_Ak83.CDS.10032 or Annotation_Ak83.CDS.8649 or Annotation_Ak83.CDS.8534 or smc02037 or smc00372 or smc01157 or smc00136 or smc01571 or smc00572 or smc04391 or smc02041 or Annotation_Ak83.CDS.9908 or Annotation_Ak83.CDS.8517 or Annotation_Ak83.CDS.9444 or smc01991 or Annotation_Ak83.CDS.8649 or smc00268 or smc00880) or ((smc02522 or smc00778 or smc00264 or smc02037 or smc00372 or smc01157 or smc00136 or smc01571 or smc00572 or smc04391 or smc02041 or smc01991 or smc00268 or smc00880) or (Annotation_Ak83.CDS.730 or Annotation_Ak83.CDS.8436 or Annotation_Ak83.CDS.8281))

10. acetyl-CoA:[acyl-carrier-protein] S-acetyltransferase, EC 2.3.1.179, 2.3.1.180, 2.3.1.38
   Acetyl-CoA + ACP ⇌ CoA + Acetyl-ACP  (cytosol)
   Genes: ((smc01785 and (smc00574 or smc04273 or smc04275)) or smc00327) or (((smc01785 and (smc00574 or smc04273 or smc04275)) or smc00327))

11. malonyl-ACP:[acyl-carrier-protein] transferase, EC 2.3.1.39, 2.3.1.85, 2.3.1.86
   Malonyl-CoA + ACP ⇌ CoA + Malonyl-acyl-carrierprotein-  (cytosol)
   Genes: smc00571 or (smc00571)

12. Octanoyl-[acyl-carrier protein]:malonyl-[acyl-carrier-protein], EC 2.3.1.179, 2.3.1.180, 2.3.1.41
   H+ + Octanoyl-ACP + Malonyl-acyl-carrierprotein- → CO2 + 3-oxodecanoyl-acp + ACP  (cytosol)
   Genes: ((smc01785 and (smc00574 or smc04273 or smc04275)) or smc00327) or (((smc01785 and (smc00574 or smc04273 or smc04275)) or smc00327))

13. (3R)-3-Hydroxydecanoyl-[acyl-carrier-protein]:NADP+ oxidoreductase, EC 1.1.1.100, 2.3.1.85, 2.3.1.86
   NADP + (R)-3-Hydroxydecanoyl-[acyl-carrier protein] ⇌ NADPH + H+ + 3-oxodecanoyl-acp  (cytosol)
   Genes: (smc02522 or smc00778 or smc00264 or Annotation_Ak83.CDS.10032 or Annotation_Ak83.CDS.8649 or Annotation_Ak83.CDS.8534 or smc02037 or smc00372 or smc01157 or smc00136 or smc01571 or smc00572 or smc04391 or smc02041 or Annotation_Ak83.CDS.9908 or Annotation_Ak83.CDS.8517 or Annotation_Ak83.CDS.9444 or smc01991 or Annotation_Ak83.CDS.8649 or smc00268 or smc00880) or ((smc02522 or smc00778 or smc00264 or smc02037 or smc00372 or smc01157 or smc00136 or smc01571 or smc00572 or smc04391 or smc02041 or smc01991 or smc00268 or smc00880) or (Annotation_Ak83.CDS.730 or Annotation_Ak83.CDS.8436 or Annotation_Ak83.CDS.8281))

14. Tetradecanoyl-[acyl-carrier protein]:malonyl-[acyl-carrier-protein], EC 2.3.1.179, 2.3.1.180, 2.3.1.41
   H+ + Myristoyl-ACP + Malonyl-acyl-carrierprotein- → CO2 + 3-oxohexadecanoyl-acp + ACP  (cytosol)
   Genes: ((smc01785 and (smc00574 or smc04273 or smc04275)) or smc00327) or (((smc01785 and (smc00574 or smc04273 or smc04275)) or smc00327))

15. (3R)-3-Hydroxypalmitoyl-[acyl-carrier-protein]:NADP+ oxidoreductase, EC 1.1.1.100, 2.3.1.85, 2.3.1.86
   NADP + R-3-hydroxypalmitoyl-acyl-carrierprotein- ⇌ NADPH + H+ + 3-oxohexadecanoyl-acp  (cytosol)
   Genes: (smc02522 or smc00778 or smc00264 or Annotation_Ak83.CDS.10032 or Annotation_Ak83.CDS.8649 or Annotation_Ak83.CDS.8534 or smc02037 or smc00372 or smc01157 or smc00136 or smc01571 or smc00572 or smc04391 or smc02041 or Annotation_Ak83.CDS.9908 or Annotation_Ak83.CDS.8517 or Annotation_Ak83.CDS.9444 or smc01991 or Annotation_Ak83.CDS.8649 or smc00268 or smc00880) or ((smc02522 or smc00778 or smc00264 or smc02037 or smc00372 or smc01157 or smc00136 or smc01571 or smc00572 or smc04391 or smc02041 or smc01991 or smc00268 or smc00880) or (Annotation_Ak83.CDS.730 or Annotation_Ak83.CDS.8436 or Annotation_Ak83.CDS.8281))

16. Decanoyl-[acyl-carrier protein]:malonyl-[acyl-carrier-protein], EC 2.3.1.179, 2.3.1.180, 2.3.1.41
   H+ + Decanoyl-ACP + Malonyl-acyl-carrierprotein- → CO2 + 3-oxododecanoyl-acp + ACP  (cytosol)
   Genes: ((smc01785 and (smc00574 or smc04273 or smc04275)) or smc00327) or (((smc01785 and (smc00574 or smc04273 or smc04275)) or smc00327))

17. (3R)-3-Hydroxydodecanoyl-[acyl-carrier-protein]:NADP+ oxidoreductase, EC 1.1.1.100, 2.3.1.85, 2.3.1.86
   NADP + D-3-Hydroxydodecanoyl-[acp] ⇌ NADPH + H+ + 3-oxododecanoyl-acp  (cytosol)
   Genes: (smc02522 or smc00778 or smc00264 or Annotation_Ak83.CDS.10032 or Annotation_Ak83.CDS.8649 or Annotation_Ak83.CDS.8534 or smc02037 or smc00372 or smc01157 or smc00136 or smc01571 or smc00572 or smc04391 or smc02041 or Annotation_Ak83.CDS.9908 or Annotation_Ak83.CDS.8517 or Annotation_Ak83.CDS.9444 or smc01991 or Annotation_Ak83.CDS.8649 or smc00268 or smc00880) or ((smc02522 or smc00778 or smc00264 or smc02037 or smc00372 or smc01157 or smc00136 or smc01571 or smc00572 or smc04391 or smc02041 or smc01991 or smc00268 or smc00880) or (Annotation_Ak83.CDS.730 or Annotation_Ak83.CDS.8436 or Annotation_Ak83.CDS.8281))

18. hexanoyl-[acyl-carrier protein]:malonyl-[acyl-carrier-protein], EC 2.3.1.179, 2.3.1.180, 2.3.1.41
   H+ + Hexanoyl-ACP + Malonyl-acyl-carrierprotein- → CO2 + 3-oxooctanoyl-acp + ACP  (cytosol)
   Genes: ((smc01785 and (smc00574 or smc04273 or smc04275)) or smc00327) or (((smc01785 and (smc00574 or smc04273 or smc04275)) or smc00327))

19. (3R)-3-Hydroxyoctanoyl-[acyl-carrier-protein]:NADP+ oxidoreductase, EC 1.1.1.100, 2.3.1.85, 2.3.1.86
   NADP + (R)-3-Hydroxyoctanoyl-[acyl-carrier protein] ⇌ NADPH + H+ + 3-oxooctanoyl-acp  (cytosol)
   Genes: (smc02522 or smc00778 or smc00264 or Annotation_Ak83.CDS.10032 or Annotation_Ak83.CDS.8649 or Annotation_Ak83.CDS.8534 or smc02037 or smc00372 or smc01157 or smc00136 or smc01571 or smc00572 or smc04391 or smc02041 or Annotation_Ak83.CDS.9908 or Annotation_Ak83.CDS.8517 or Annotation_Ak83.CDS.9444 or smc01991 or Annotation_Ak83.CDS.8649 or smc00268 or smc00880) or ((smc02522 or smc00778 or smc00264 or smc02037 or smc00372 or smc01157 or smc00136 or smc01571 or smc00572 or smc04391 or smc02041 or smc01991 or smc00268 or smc00880) or (Annotation_Ak83.CDS.730 or Annotation_Ak83.CDS.8436 or Annotation_Ak83.CDS.8281))

20. Butyryl-[acyl-carrier protein]:malonyl-CoA, EC 1.3.1.10
   NADPH + H+ + But-2-enoyl-[acyl-carrier protein] → NADP + Butyryl-ACP  (cytosol)
   Genes: Annotation_Ak83.CDS.10743

21. (3R)-3-Hydroxybutanoyl-[acyl-carrier-protein] hydro-lyase, EC 2.3.1.85, 2.3.1.86, 4.2.1.58
   D-3-Hydroxyhexanoyl-[acp] ⇌ H2O + (2E)-Hexenoyl-[acp]  (cytosol)
   Genes: (smc02092 or smc00328) or (smc02092 or smc00328)

22. Hexanoyl-[acyl-carrier protein]:malonyl-CoA, EC 1.3.1.9, 2.3.1.86
   NADH + H+ + (2E)-Hexenoyl-[acp] → NAD + Hexanoyl-ACP  (cytosol)
   Genes: (smc00005 or smc00326) or ((smc00005 or smc00326))

23. Hexanoyl-[acyl-carrier protein]:oxoacyl- and enoyl-reducing and, EC 1.3.1.10, 1.3.1.39, 2.3.1.85
   NADPH + H+ + (2E)-Hexenoyl-[acp] → NADP + Hexanoyl-ACP  (cytosol)
   Genes: Annotation_Ak83.CDS.10743

24. (3R)-3-Hydroxybutanoyl-[acyl-carrier-protein] hydro-lyase, EC 2.3.1.85, 2.3.1.86, 4.2.1.58
   D-3-Hydroxydodecanoyl-[acp] ⇌ H2O + (2E)-Dodecenoyl-[acp]  (cytosol)
   Genes: (smc02092 or smc00328) or (smc02092 or smc00328)

25. Dodecanoyl-[acyl-carrier protein]:malonyl-CoA, EC 1.3.1.9, 2.3.1.86
   NADH + H+ + (2E)-Dodecenoyl-[acp] → NAD + Dodecanoyl-ACP  (cytosol)
   Genes: (smc00005 or smc00326) or ((smc00005 or smc00326))

26. Dodecanoyl-[acyl-carrier protein]: malonyl-CoA, EC 1.3.1.10, 1.3.1.39, 2.3.1.85
   NADPH + H+ + (2E)-Dodecenoyl-[acp] → NADP + Dodecanoyl-ACP  (cytosol)
   Genes: Annotation_Ak83.CDS.10743

27. (3R)-3-Hydroxypalmitoyl-[acyl-carrier-protein] hydro-lyase, EC 2.3.1.85, 2.3.1.86, 4.2.1.61
   R-3-hydroxypalmitoyl-acyl-carrierprotein- ⇌ H2O + (2E)-Hexadecenoyl-[acp]  (cytosol)
   Genes: (smc00328 or smc02092) or (smc00328 or smc02092)

28. Hexadecanoyl-[acyl-carrier protein]:malonyl-CoA, EC 1.3.1.9, 2.3.1.86
   NADH + H+ + (2E)-Hexadecenoyl-[acp] → NAD + hexadecanoyl-acp  (cytosol)
   Genes: (smc00005 or smc00326) or ((smc00005 or smc00326))

29. Hexadecanoyl-[acyl-carrier protein:malonyl-CoA, EC 1.3.1.10, 2.3.1.85
   NADPH + H+ + (2E)-Hexadecenoyl-[acp] → NADP + hexadecanoyl-acp  (cytosol)
   Genes: Annotation_Ak83.CDS.10743

30. (3R)-3-Hydroxybutanoyl-[acyl-carrier-protein] hydro-lyase, EC 2.3.1.85, 2.3.1.86, 4.2.1.58
   (R)-3-Hydroxydecanoyl-[acyl-carrier protein] ⇌ H2O + (2E)-Decenoyl-[acp]  (cytosol)
   Genes: (smc00328 or smc02092) or (smc00328 or smc02092)

31. Decanoyl-[acyl-carrier protein]:malonyl-CoA, EC 1.3.1.9, 2.3.1.86
   NADH + H+ + (2E)-Decenoyl-[acp] → NAD + Decanoyl-ACP  (cytosol)
   Genes: (smc00005 or smc00326) or ((smc00005 or smc00326))

32. Decanoyl-[acyl-carrier protein]:malonyl-CoA, EC 1.3.1.10, 2.3.1.85
   NADPH + H+ + (2E)-Decenoyl-[acp] → NADP + Decanoyl-ACP  (cytosol)
   Genes: Annotation_Ak83.CDS.10743

33. (3R)-3-Hydroxybutanoyl-[acyl-carrier-protein] hydro-lyase, EC 2.3.1.85, 2.3.1.86, 4.2.1.58
   (R)-3-Hydroxyoctanoyl-[acyl-carrier protein] ⇌ H2O + (2E)-Octenoyl-[acp]  (cytosol)
   Genes: (smc00328 or smc02092) or (smc00328 or smc02092)

34. Octanoyl-[acyl-carrier protein]:malonyl-CoA, EC 1.3.1.9, 2.3.1.86
   NADH + H+ + (2E)-Octenoyl-[acp] → NAD + Octanoyl-ACP  (cytosol)
   Genes: (smc00005 or smc00326) or ((smc00005 or smc00326))

35. Octanoyl-[acyl-carrier protein]:malonyl-CoA, EC 1.3.1.10, 1.3.1.39, 2.3.1.85
   NADPH + H+ + (2E)-Octenoyl-[acp] → NADP + Octanoyl-ACP  (cytosol)
   Genes: Annotation_Ak83.CDS.10743

36. (3R)-3-Hydroxypalmitoyl-[acyl-carrier-protein] hydro-lyase, EC 2.3.1.85, 2.3.1.86, 4.2.1.59
   HMA ⇌ H2O + (2E)-Tetradecenoyl-[acp]  (cytosol)
   Genes: (smc02092 or smc00328) or (smc02092 or smc00328)

37. Tetradecanoyl-[acyl-carrier protein]:malonyl-CoA, EC 1.3.1.9, 2.3.1.86
   NADH + H+ + (2E)-Tetradecenoyl-[acp] → NAD + Myristoyl-ACP  (cytosol)
   Genes: (smc00005 or smc00326) or ((smc00005 or smc00326))

38. Tetradecanoyl-[acyl-carrier protein]:malonyl-CoA, EC 1.3.1.10, 2.3.1.85
   NADP + Myristoyl-ACP ⇌ NADPH + H+ + (2E)-Tetradecenoyl-[acp]  (cytosol)
   Genes: Annotation_Ak83.CDS.10743

Genes: smc00592, smc02162, smc00965, smc00261, Annotation_Ak83.CDS.10657, Annotation_Ak83.CDS.9022, smc00005, smc00326, smc02092, smc00328, smc02522, smc00778, smc00264, Annotation_Ak83.CDS.10032, Annotation_Ak83.CDS.8649, Annotation_Ak83.CDS.8534, smc02037, smc00372, smc01157, smc00136, smc01571, smc00572, smc04391, smc02041, Annotation_Ak83.CDS.9908, Annotation_Ak83.CDS.8517, Annotation_Ak83.CDS.9444, smc01991, smc00268, smc00880, Annotation_Ak83.CDS.730, Annotation_Ak83.CDS.8436, Annotation_Ak83.CDS.8281, smc01785, smc00574, smc04273, smc04275, smc00327, Annotation_Ak83.CDS.10743, smc00571